# Metabolic pathways - Psychrobacter alimentarius (part 1 of 7)
KEGG pathway pali01100
Organism: Psychrobacter alimentarius (Prokaryotes > Bacteria > other Gammaproteobacteria > Psychrobacter)
Derived from the reference map by orthology, which does not show that the pathway is active here.
Class: Pathway map

Fatty acid biosynthesis, elongation (module M00083, complete in this genome):
1. Acetyl-[acyl-carrier protein] + Malonyl-[acyl-carrier protein] <=> Acetoacetyl-[acp]. Acetyl-[acyl-carrier protein] + Malonyl-[acyl-carrier protein] <=> Acetoacetyl-[acp] + CO2 + Acyl-carrier protein (R04355, EC 2.3.1.179, 2.3.1.41). Catalysed by 3-oxoacyl-[acyl-carrier-protein] synthase I: A3K91_2438; 3-oxoacyl-[acyl-carrier-protein] synthase II: A3K91_2521.
2. Acetoacetyl-[acp] <=> (3R)-3-Hydroxybutanoyl-[acyl-carrier protein]. (3R)-3-Hydroxybutanoyl-[acyl-carrier protein] + NADP+ <=> Acetoacetyl-[acp] + NADPH + H+ (R04533, EC 1.1.1.100). Catalysed by 3-oxoacyl-[acyl-carrier protein] reductase: A3K91_0599, A3K91_1028.
3. (3R)-3-Hydroxybutanoyl-[acyl-carrier protein] <=> But-2-enoyl-[acyl-carrier protein]. (3R)-3-Hydroxybutanoyl-[acyl-carrier protein] <=> But-2-enoyl-[acyl-carrier protein] + H2O (R04428, EC 4.2.1.59). Catalysed by 3-hydroxyacyl-[acyl-carrier-protein] dehydratase: A3K91_0804.
4. But-2-enoyl-[acyl-carrier protein] <=> Butyryl-[acp]. Butyryl-[acp] + NAD+ <=> But-2-enoyl-[acyl-carrier protein] + NADH + H+ (R04429, EC 1.3.1.9). Catalysed by enoyl-[acyl-carrier protein] reductase I: A3K91_1424. Alternatively: Butyryl-[acp] + NADP+ <=> But-2-enoyl-[acyl-carrier protein] + NADPH + H+ (R04430, EC 1.3.1.10). Catalysed by enoyl-[acyl-carrier protein] reductase I: A3K91_1424.
5. Butyryl-[acp] + Malonyl-[acyl-carrier protein] <=> 3-Oxohexanoyl-[acp]. Butyryl-[acp] + Malonyl-[acyl-carrier protein] <=> 3-Oxohexanoyl-[acp] + CO2 + Acyl-carrier protein (R04952, EC 2.3.1.179, 2.3.1.41). Catalysed by 3-oxoacyl-[acyl-carrier-protein] synthase I: A3K91_2438; 3-oxoacyl-[acyl-carrier-protein] synthase II: A3K91_2521.
6. 3-Oxohexanoyl-[acp] <=> (3R)-3-Hydroxyhexanoyl-[acyl-carrier protein]. (3R)-3-Hydroxyhexanoyl-[acyl-carrier protein] + NADP+ <=> 3-Oxohexanoyl-[acp] + NADPH + H+ (R04953, EC 1.1.1.100). Catalysed by 3-oxoacyl-[acyl-carrier protein] reductase: A3K91_0599, A3K91_1028.
7. (3R)-3-Hydroxyhexanoyl-[acyl-carrier protein] <=> trans-Hex-2-enoyl-[acp]. (3R)-3-Hydroxyhexanoyl-[acyl-carrier protein] <=> trans-Hex-2-enoyl-[acp] + H2O (R04954, EC 4.2.1.59). Catalysed by 3-hydroxyacyl-[acyl-carrier-protein] dehydratase: A3K91_0804.
8. trans-Hex-2-enoyl-[acp] <=> Hexanoyl-[acp]. Hexanoyl-[acp] + NAD+ <=> trans-Hex-2-enoyl-[acp] + NADH + H+ (R04955, EC 1.3.1.9). Catalysed by enoyl-[acyl-carrier protein] reductase I: A3K91_1424. Alternatively: Hexanoyl-[acp] + NADP+ <=> trans-Hex-2-enoyl-[acp] + NADPH + H+ (R04956, EC 1.3.1.10). Catalysed by enoyl-[acyl-carrier protein] reductase I: A3K91_1424.
9. Hexanoyl-[acp] + Malonyl-[acyl-carrier protein] <=> 3-Oxooctanoyl-[acp]. Hexanoyl-[acp] + Malonyl-[acyl-carrier protein] <=> 3-Oxooctanoyl-[acp] + CO2 + Acyl-carrier protein (R04957, EC 2.3.1.179, 2.3.1.41). Catalysed by 3-oxoacyl-[acyl-carrier-protein] synthase I: A3K91_2438; 3-oxoacyl-[acyl-carrier-protein] synthase II: A3K91_2521.
10. 3-Oxooctanoyl-[acp] <=> (3R)-3-Hydroxyoctanoyl-[acyl-carrier protein]. (3R)-3-Hydroxyoctanoyl-[acyl-carrier protein] + NADP+ <=> 3-Oxooctanoyl-[acp] + NADPH + H+ (R04536, EC 1.1.1.100). Catalysed by 3-oxoacyl-[acyl-carrier protein] reductase: A3K91_0599, A3K91_1028.
11. (3R)-3-Hydroxyoctanoyl-[acyl-carrier protein] <=> trans-Oct-2-enoyl-[acp]. (3R)-3-Hydroxyoctanoyl-[acyl-carrier protein] <=> trans-Oct-2-enoyl-[acp] + H2O (R04537, EC 4.2.1.59). Catalysed by 3-hydroxyacyl-[acyl-carrier-protein] dehydratase: A3K91_0804.
12. trans-Oct-2-enoyl-[acp] <=> Octanoyl-[acp]. Octanoyl-[acp] + NAD+ <=> trans-Oct-2-enoyl-[acp] + NADH + H+ (R04958, EC 1.3.1.9). Catalysed by enoyl-[acyl-carrier protein] reductase I: A3K91_1424. Alternatively: Octanoyl-[acp] + NADP+ <=> trans-Oct-2-enoyl-[acp] + NADPH + H+ (R04959, EC 1.3.1.10). Catalysed by enoyl-[acyl-carrier protein] reductase I: A3K91_1424.
13. Octanoyl-[acp] + Malonyl-[acyl-carrier protein] <=> 3-Oxodecanoyl-[acp]. Octanoyl-[acp] + Malonyl-[acyl-carrier protein] <=> 3-Oxodecanoyl-[acp] + CO2 + Acyl-carrier protein (R04960, EC 2.3.1.179, 2.3.1.41). Catalysed by 3-oxoacyl-[acyl-carrier-protein] synthase I: A3K91_2438; 3-oxoacyl-[acyl-carrier-protein] synthase II: A3K91_2521.
14. 3-Oxodecanoyl-[acp] <=> (3R)-3-Hydroxydecanoyl-[acyl-carrier protein]. (3R)-3-Hydroxydecanoyl-[acyl-carrier protein] + NADP+ <=> 3-Oxodecanoyl-[acp] + NADPH (R04534, EC 1.1.1.100). Catalysed by 3-oxoacyl-[acyl-carrier protein] reductase: A3K91_0599, A3K91_1028.
15. (3R)-3-Hydroxydecanoyl-[acyl-carrier protein] <=> trans-Dec-2-enoyl-[acp]. (3R)-3-Hydroxydecanoyl-[acyl-carrier protein] <=> trans-Dec-2-enoyl-[acp] + H2O (R04535, EC 4.2.1.59). Catalysed by 3-hydroxyacyl-[acyl-carrier-protein] dehydratase: A3K91_0804.
16. trans-Dec-2-enoyl-[acp] <=> Decanoyl-[acp]. Decanoyl-[acp] + NAD+ <=> trans-Dec-2-enoyl-[acp] + NADH + H+ (R04961, EC 1.3.1.9). Catalysed by enoyl-[acyl-carrier protein] reductase I: A3K91_1424. Alternatively: Decanoyl-[acp] + NADP+ <=> trans-Dec-2-enoyl-[acp] + NADPH + H+ (R04962, EC 1.3.1.10). Catalysed by enoyl-[acyl-carrier protein] reductase I: A3K91_1424.
17. Decanoyl-[acp] + Malonyl-[acyl-carrier protein] <=> 3-Oxododecanoyl-[acp]. Decanoyl-[acp] + Malonyl-[acyl-carrier protein] <=> 3-Oxododecanoyl-[acp] + CO2 + Acyl-carrier protein (R04963, EC 2.3.1.179, 2.3.1.41). Catalysed by 3-oxoacyl-[acyl-carrier-protein] synthase I: A3K91_2438; 3-oxoacyl-[acyl-carrier-protein] synthase II: A3K91_2521.
18. 3-Oxododecanoyl-[acp] <=> (3R)-3-Hydroxydodecanoyl-[acyl-carrier protein]. (3R)-3-Hydroxydodecanoyl-[acyl-carrier protein] + NADP+ <=> 3-Oxododecanoyl-[acp] + NADPH + H+ (R04964, EC 1.1.1.100). Catalysed by 3-oxoacyl-[acyl-carrier protein] reductase: A3K91_0599, A3K91_1028.
19. (3R)-3-Hydroxydodecanoyl-[acyl-carrier protein] <=> trans-Dodec-2-enoyl-[acp]. (3R)-3-Hydroxydodecanoyl-[acyl-carrier protein] <=> trans-Dodec-2-enoyl-[acp] + H2O (R04965, EC 4.2.1.59). Catalysed by 3-hydroxyacyl-[acyl-carrier-protein] dehydratase: A3K91_0804.
20. trans-Dodec-2-enoyl-[acp] <=> Dodecanoyl-[acyl-carrier protein]. Dodecanoyl-[acyl-carrier protein] + NAD+ <=> trans-Dodec-2-enoyl-[acp] + NADH + H+ (R04724, EC 1.3.1.9). Catalysed by enoyl-[acyl-carrier protein] reductase I: A3K91_1424. Alternatively: Dodecanoyl-[acyl-carrier protein] + NADP+ <=> trans-Dodec-2-enoyl-[acp] + NADPH + H+ (R04725, EC 1.3.1.10). Catalysed by enoyl-[acyl-carrier protein] reductase I: A3K91_1424.
21. Dodecanoyl-[acyl-carrier protein] + Malonyl-[acyl-carrier protein] <=> 3-Oxotetradecanoyl-[acp]. Dodecanoyl-[acyl-carrier protein] + Malonyl-[acyl-carrier protein] <=> 3-Oxotetradecanoyl-[acp] + CO2 + Acyl-carrier protein (R04726, EC 2.3.1.179, 2.3.1.41). Catalysed by 3-oxoacyl-[acyl-carrier-protein] synthase I: A3K91_2438; 3-oxoacyl-[acyl-carrier-protein] synthase II: A3K91_2521.
22. 3-Oxotetradecanoyl-[acp] <=> (3R)-3-Hydroxytetradecanoyl-[acyl-carrier protein]. (3R)-3-Hydroxytetradecanoyl-[acyl-carrier protein] + NADP+ <=> 3-Oxotetradecanoyl-[acp] + NADPH + H+ (R04566, EC 1.1.1.100). Catalysed by 3-oxoacyl-[acyl-carrier protein] reductase: A3K91_0599, A3K91_1028.
23. (3R)-3-Hydroxytetradecanoyl-[acyl-carrier protein] <=> trans-Tetradec-2-enoyl-[acp]. (3R)-3-Hydroxytetradecanoyl-[acyl-carrier protein] <=> trans-Tetradec-2-enoyl-[acp] + H2O (R04568, EC 4.2.1.59). Catalysed by 3-hydroxyacyl-[acyl-carrier-protein] dehydratase: A3K91_0804.
24. trans-Tetradec-2-enoyl-[acp] <=> Tetradecanoyl-[acp]. Tetradecanoyl-[acp] + NAD+ <=> trans-Tetradec-2-enoyl-[acp] + NADH + H+ (R04966, EC 1.3.1.9). Catalysed by enoyl-[acyl-carrier protein] reductase I: A3K91_1424. Alternatively: Tetradecanoyl-[acp] + NADP+ <=> trans-Tetradec-2-enoyl-[acp] + NADPH + H+ (R04967, EC 1.3.1.10). Catalysed by enoyl-[acyl-carrier protein] reductase I: A3K91_1424.
25. Tetradecanoyl-[acp] + Malonyl-[acyl-carrier protein] <=> 3-Oxohexadecanoyl-[acp]. Tetradecanoyl-[acp] + Malonyl-[acyl-carrier protein] <=> 3-Oxohexadecanoyl-[acp] + CO2 + Acyl-carrier protein (R04968, EC 2.3.1.179, 2.3.1.41). Catalysed by 3-oxoacyl-[acyl-carrier-protein] synthase I: A3K91_2438; 3-oxoacyl-[acyl-carrier-protein] synthase II: A3K91_2521.
26. 3-Oxohexadecanoyl-[acp] <=> (3R)-3-Hydroxypalmitoyl-[acyl-carrier protein]. (3R)-3-Hydroxypalmitoyl-[acyl-carrier protein] + NADP+ <=> 3-Oxohexadecanoyl-[acp] + NADPH + H+ (R04543, EC 1.1.1.100). Catalysed by 3-oxoacyl-[acyl-carrier protein] reductase: A3K91_0599, A3K91_1028.
27. (3R)-3-Hydroxypalmitoyl-[acyl-carrier protein] <=> trans-Hexadec-2-enoyl-[acp]. (3R)-3-Hydroxypalmitoyl-[acyl-carrier protein] <=> trans-Hexadec-2-enoyl-[acp] + H2O (R04544, EC 4.2.1.59). Catalysed by 3-hydroxyacyl-[acyl-carrier-protein] dehydratase: A3K91_0804.
28. trans-Hexadec-2-enoyl-[acp] <=> Hexadecanoyl-[acp]. Hexadecanoyl-[acp] + NAD+ <=> trans-Hexadec-2-enoyl-[acp] + NADH + H+ (R04969, EC 1.3.1.9). Catalysed by enoyl-[acyl-carrier protein] reductase I: A3K91_1424. Alternatively: Hexadecanoyl-[acp] + NADP+ <=> trans-Hexadec-2-enoyl-[acp] + NADPH + H+ (R04970, EC 1.3.1.10). Catalysed by enoyl-[acyl-carrier protein] reductase I: A3K91_1424.

beta-Oxidation (module M00087, complete in this genome):
1. Palmitoyl-CoA <=> trans-Hexadec-2-enoyl-CoA. Palmitoyl-CoA + FAD <=> trans-Hexadec-2-enoyl-CoA + FADH2 (R01279, EC 1.3.8.7, 1.3.99.-). Catalysed by acyl-CoA dehydrogenase: A3K91_1155, A3K91_1699; acyl-CoA dehydrogenase: A3K91_2363.
2. trans-Hexadec-2-enoyl-CoA <=> (S)-3-Hydroxyhexadecanoyl-CoA. (S)-3-Hydroxyhexadecanoyl-CoA <=> trans-Hexadec-2-enoyl-CoA + H2O (R04738, EC 4.2.1.17). Catalysed by enoyl-CoA hydratase: A3K91_1285; 3-hydroxyacyl-CoA dehydrogenase / enoyl-CoA hydratase / 3-hydroxybutyryl-CoA epimerase: A3K91_1697; 3-hydroxyacyl-CoA dehydrogenase / enoyl-CoA hydratase / 3-hydroxybutyryl-CoA epimerase / enoyl-CoA isomerase: A3K91_2472.
3. (S)-3-Hydroxyhexadecanoyl-CoA <=> 3-Oxopalmitoyl-CoA. (S)-3-Hydroxyhexadecanoyl-CoA + NAD+ <=> 3-Oxopalmitoyl-CoA + NADH + H+ (R04737, EC 1.1.1.35). Catalysed by 3-hydroxyacyl-CoA dehydrogenase / enoyl-CoA hydratase / 3-hydroxybutyryl-CoA epimerase: A3K91_1697; 3-hydroxyacyl-CoA dehydrogenase / enoyl-CoA hydratase / 3-hydroxybutyryl-CoA epimerase / enoyl-CoA isomerase: A3K91_2472.
4. 3-Oxopalmitoyl-CoA <=> Tetradecanoyl-CoA + Acetyl-CoA. Tetradecanoyl-CoA + Acetyl-CoA <=> CoA + 3-Oxopalmitoyl-CoA (R03991, EC 2.3.1.16). Catalysed by acetyl-CoA acyltransferase: A3K91_2471.
5. Tetradecanoyl-CoA <=> trans-Tetradec-2-enoyl-CoA. Tetradecanoyl-CoA + FAD <=> trans-Tetradec-2-enoyl-CoA + FADH2 (R03990, EC 1.3.8.7, 1.3.99.-). Catalysed by acyl-CoA dehydrogenase: A3K91_1155, A3K91_1699; acyl-CoA dehydrogenase: A3K91_2363.
6. trans-Tetradec-2-enoyl-CoA <=> (S)-3-Hydroxytetradecanoyl-CoA. (S)-3-Hydroxytetradecanoyl-CoA <=> trans-Tetradec-2-enoyl-CoA + H2O (R04740, EC 4.2.1.17). Catalysed by enoyl-CoA hydratase: A3K91_1285; 3-hydroxyacyl-CoA dehydrogenase / enoyl-CoA hydratase / 3-hydroxybutyryl-CoA epimerase: A3K91_1697; 3-hydroxyacyl-CoA dehydrogenase / enoyl-CoA hydratase / 3-hydroxybutyryl-CoA epimerase / enoyl-CoA isomerase: A3K91_2472.
7. (S)-3-Hydroxytetradecanoyl-CoA <=> 3-Oxotetradecanoyl-CoA. (S)-3-Hydroxytetradecanoyl-CoA + NAD+ <=> 3-Oxotetradecanoyl-CoA + NADH (R04739, EC 1.1.1.35). Catalysed by 3-hydroxyacyl-CoA dehydrogenase / enoyl-CoA hydratase / 3-hydroxybutyryl-CoA epimerase: A3K91_1697; 3-hydroxyacyl-CoA dehydrogenase / enoyl-CoA hydratase / 3-hydroxybutyryl-CoA epimerase / enoyl-CoA isomerase: A3K91_2472.
8. 3-Oxotetradecanoyl-CoA <=> Lauroyl-CoA + Acetyl-CoA. Lauroyl-CoA + Acetyl-CoA <=> CoA + 3-Oxotetradecanoyl-CoA (R03858, EC 2.3.1.16). Catalysed by acetyl-CoA acyltransferase: A3K91_2471.
9. Lauroyl-CoA <=> 2-trans-Dodecenoyl-CoA. Lauroyl-CoA + FAD <=> 2-trans-Dodecenoyl-CoA + FADH2 (R03857, EC 1.3.8.7, 1.3.99.-). Catalysed by acyl-CoA dehydrogenase: A3K91_1155, A3K91_1699; acyl-CoA dehydrogenase: A3K91_2363.
10. 2-trans-Dodecenoyl-CoA <=> (S)-3-Hydroxydodecanoyl-CoA. (S)-3-Hydroxydodecanoyl-CoA <=> 2-trans-Dodecenoyl-CoA + H2O (R04170, EC 4.2.1.17). Catalysed by enoyl-CoA hydratase: A3K91_1285; 3-hydroxyacyl-CoA dehydrogenase / enoyl-CoA hydratase / 3-hydroxybutyryl-CoA epimerase: A3K91_1697; 3-hydroxyacyl-CoA dehydrogenase / enoyl-CoA hydratase / 3-hydroxybutyryl-CoA epimerase / enoyl-CoA isomerase: A3K91_2472.
11. (S)-3-Hydroxydodecanoyl-CoA <=> 3-Oxododecanoyl-CoA. (S)-3-Hydroxydodecanoyl-CoA + NAD+ <=> 3-Oxododecanoyl-CoA + NADH + H+ (R04741, EC 1.1.1.35). Catalysed by 3-hydroxyacyl-CoA dehydrogenase / enoyl-CoA hydratase / 3-hydroxybutyryl-CoA epimerase: A3K91_1697; 3-hydroxyacyl-CoA dehydrogenase / enoyl-CoA hydratase / 3-hydroxybutyryl-CoA epimerase / enoyl-CoA isomerase: A3K91_2472.
12. 3-Oxododecanoyl-CoA <=> Decanoyl-CoA + Acetyl-CoA. Decanoyl-CoA + Acetyl-CoA <=> CoA + 3-Oxododecanoyl-CoA (R04742, EC 2.3.1.16). Catalysed by acetyl-CoA acyltransferase: A3K91_2471.
13. Decanoyl-CoA <=> trans-Dec-2-enoyl-CoA. Decanoyl-CoA + FAD <=> trans-Dec-2-enoyl-CoA + FADH2 (R04754, EC 1.3.8.7, 1.3.99.-). Catalysed by acyl-CoA dehydrogenase: A3K91_1155, A3K91_1699; acyl-CoA dehydrogenase: A3K91_2363.
14. trans-Dec-2-enoyl-CoA <=> (S)-Hydroxydecanoyl-CoA. (S)-Hydroxydecanoyl-CoA <=> trans-Dec-2-enoyl-CoA + H2O (R04744, EC 4.2.1.17). Catalysed by enoyl-CoA hydratase: A3K91_1285; 3-hydroxyacyl-CoA dehydrogenase / enoyl-CoA hydratase / 3-hydroxybutyryl-CoA epimerase: A3K91_1697; 3-hydroxyacyl-CoA dehydrogenase / enoyl-CoA hydratase / 3-hydroxybutyryl-CoA epimerase / enoyl-CoA isomerase: A3K91_2472.
15. (S)-Hydroxydecanoyl-CoA <=> 3-Oxodecanoyl-CoA. Reaction R04743. No gene is listed for this step.
16. 3-Oxodecanoyl-CoA <=> Octanoyl-CoA + Acetyl-CoA. Octanoyl-CoA + Acetyl-CoA <=> CoA + 3-Oxodecanoyl-CoA (R03778, EC 2.3.1.16). Catalysed by acetyl-CoA acyltransferase: A3K91_2471.
17. Octanoyl-CoA <=> trans-Oct-2-enoyl-CoA. Octanoyl-CoA + FAD <=> trans-Oct-2-enoyl-CoA + FADH2 (R03777, EC 1.3.8.7, 1.3.99.-). Catalysed by acyl-CoA dehydrogenase: A3K91_1155, A3K91_1699; acyl-CoA dehydrogenase: A3K91_2363.
18. trans-Oct-2-enoyl-CoA <=> (S)-3-Hydroxyoctanoyl-CoA. (S)-3-Hydroxyoctanoyl-CoA <=> trans-Oct-2-enoyl-CoA + H2O (R04746, EC 4.2.1.17). Catalysed by enoyl-CoA hydratase: A3K91_1285; 3-hydroxyacyl-CoA dehydrogenase / enoyl-CoA hydratase / 3-hydroxybutyryl-CoA epimerase: A3K91_1697; 3-hydroxyacyl-CoA dehydrogenase / enoyl-CoA hydratase / 3-hydroxybutyryl-CoA epimerase / enoyl-CoA isomerase: A3K91_2472.
19. (S)-3-Hydroxyoctanoyl-CoA <=> 3-Oxooctanoyl-CoA. (S)-3-Hydroxyoctanoyl-CoA + NAD+ <=> 3-Oxooctanoyl-CoA + NADH + H+ (R04745, EC 1.1.1.35). Catalysed by 3-hydroxyacyl-CoA dehydrogenase / enoyl-CoA hydratase / 3-hydroxybutyryl-CoA epimerase: A3K91_1697; 3-hydroxyacyl-CoA dehydrogenase / enoyl-CoA hydratase / 3-hydroxybutyryl-CoA epimerase / enoyl-CoA isomerase: A3K91_2472.
20. 3-Oxooctanoyl-CoA <=> Hexanoyl-CoA + Acetyl-CoA. Hexanoyl-CoA + Acetyl-CoA <=> CoA + 3-Oxooctanoyl-CoA (R04747, EC 2.3.1.16). Catalysed by acetyl-CoA acyltransferase: A3K91_2471.
21. Hexanoyl-CoA <=> trans-Hex-2-enoyl-CoA. Hexanoyl-CoA + FAD <=> trans-Hex-2-enoyl-CoA + FADH2 (R04751, EC 1.3.8.7, 1.3.99.-). Catalysed by acyl-CoA dehydrogenase: A3K91_1155, A3K91_1699; acyl-CoA dehydrogenase: A3K91_2363.
22. trans-Hex-2-enoyl-CoA <=> (S)-Hydroxyhexanoyl-CoA. (S)-Hydroxyhexanoyl-CoA <=> trans-Hex-2-enoyl-CoA + H2O (R04749, EC 4.2.1.17). Catalysed by enoyl-CoA hydratase: A3K91_1285; 3-hydroxyacyl-CoA dehydrogenase / enoyl-CoA hydratase / 3-hydroxybutyryl-CoA epimerase: A3K91_1697; 3-hydroxyacyl-CoA dehydrogenase / enoyl-CoA hydratase / 3-hydroxybutyryl-CoA epimerase / enoyl-CoA isomerase: A3K91_2472.
23. (S)-Hydroxyhexanoyl-CoA <=> 3-Oxohexanoyl-CoA. (S)-Hydroxyhexanoyl-CoA + NAD+ <=> 3-Oxohexanoyl-CoA + NADH + H+ (R04748, EC 1.1.1.35). Catalysed by 3-hydroxyacyl-CoA dehydrogenase / enoyl-CoA hydratase / 3-hydroxybutyryl-CoA epimerase: A3K91_1697; 3-hydroxyacyl-CoA dehydrogenase / enoyl-CoA hydratase / 3-hydroxybutyryl-CoA epimerase / enoyl-CoA isomerase: A3K91_2472.
24. 3-Oxohexanoyl-CoA <=> Butanoyl-CoA + Acetyl-CoA. Acetyl-CoA + Butanoyl-CoA <=> CoA + 3-Oxohexanoyl-CoA (R01177, EC 2.3.1.16, 2.3.1.9). Catalysed by acetyl-CoA C-acetyltransferase: A3K91_0324, A3K91_1027, A3K91_1698; acetyl-CoA acyltransferase: A3K91_2471.
25. Butanoyl-CoA <=> Crotonoyl-CoA. Butanoyl-CoA + FAD <=> FADH2 + Crotonoyl-CoA (R01175, EC 1.3.8.7, 1.3.99.-). Catalysed by acyl-CoA dehydrogenase: A3K91_1155, A3K91_1699; acyl-CoA dehydrogenase: A3K91_2363.
26. Crotonoyl-CoA <=> (S)-3-Hydroxybutanoyl-CoA. (S)-3-Hydroxybutanoyl-CoA <=> Crotonoyl-CoA + H2O (R03026, EC 4.2.1.17). Catalysed by enoyl-CoA hydratase: A3K91_1285; 3-hydroxyacyl-CoA dehydrogenase / enoyl-CoA hydratase / 3-hydroxybutyryl-CoA epimerase: A3K91_1697; 3-hydroxyacyl-CoA dehydrogenase / enoyl-CoA hydratase / 3-hydroxybutyryl-CoA epimerase / enoyl-CoA isomerase: A3K91_2472.
27. (S)-3-Hydroxybutanoyl-CoA <=> Acetoacetyl-CoA. (S)-3-Hydroxybutanoyl-CoA + NAD+ <=> Acetoacetyl-CoA + NADH + H+ (R01975, EC 1.1.1.35). Catalysed by 3-hydroxyacyl-CoA dehydrogenase / enoyl-CoA hydratase / 3-hydroxybutyryl-CoA epimerase: A3K91_1697; 3-hydroxyacyl-CoA dehydrogenase / enoyl-CoA hydratase / 3-hydroxybutyryl-CoA epimerase / enoyl-CoA isomerase: A3K91_2472.
28. Acetoacetyl-CoA <=> Acetyl-CoA. 2 Acetyl-CoA <=> CoA + Acetoacetyl-CoA (R00238, EC 2.3.1.16, 2.3.1.9). Catalysed by acetyl-CoA C-acetyltransferase: A3K91_0324, A3K91_1027, A3K91_1698; acetyl-CoA acyltransferase: A3K91_2471.

Citrate cycle (TCA cycle, Krebs cycle) (module M00009, complete in this genome):
1. Acetyl-CoA + Oxaloacetate <=> Citrate. Citrate + CoA <=> Acetyl-CoA + H2O + Oxaloacetate (R00351, EC 2.3.3.1, 2.3.3.5). Catalysed by citrate synthase: A3K91_0126; 2-methylcitrate synthase: A3K91_1326.
2. Citrate <=> Isocitrate. Citrate <=> cis-Aconitate + H2O (R01325, EC 4.2.1.3). Catalysed by aconitate hydratase: A3K91_2628; aconitate hydratase 2 / 2-methylisocitrate dehydratase: A3K91_1865. Then: Isocitrate <=> cis-Aconitate + H2O (R01900, EC 4.2.1.3). Catalysed by aconitate hydratase: A3K91_2628; aconitate hydratase 2 / 2-methylisocitrate dehydratase: A3K91_1865. Alternatively: Citrate <=> Isocitrate (R01324, EC 4.2.1.3). Catalysed by aconitate hydratase: A3K91_2628; aconitate hydratase 2 / 2-methylisocitrate dehydratase: A3K91_1865.
3. Isocitrate <=> 2-Oxoglutarate. Isocitrate + NADP+ <=> Oxalosuccinate + NADPH + H+ (R01899, EC 1.1.1.42). Catalysed by isocitrate dehydrogenase: A3K91_0360, A3K91_0361. Then: Oxalosuccinate <=> 2-Oxoglutarate + CO2 (R00268, EC 1.1.1.42). Catalysed by isocitrate dehydrogenase: A3K91_0360, A3K91_0361. Alternatively: Isocitrate + NADP+ <=> 2-Oxoglutarate + CO2 + NADPH + H+ (R00267, EC 1.1.1.42). Catalysed by isocitrate dehydrogenase: A3K91_0360, A3K91_0361.
4. 2-Oxoglutarate + Enzyme N6-(lipoyl)lysine => [Dihydrolipoyllysine-residue succinyltransferase] S-succinyldihydrolipoyllysine. 2-Oxoglutarate + Thiamin diphosphate <=> 3-Carboxy-1-hydroxypropyl-ThPP + CO2 (R00621, EC 1.2.4.2). Catalysed by 2-oxoglutarate dehydrogenase E1 component: A3K91_0131. Then: 3-Carboxy-1-hydroxypropyl-ThPP + Enzyme N6-(lipoyl)lysine <=> [Dihydrolipoyllysine-residue succinyltransferase] S-succinyldihydrolipoyllysine + Thiamin diphosphate (R03316, EC 1.2.4.2). Catalysed by 2-oxoglutarate dehydrogenase E1 component: A3K91_0131. Alternatively: 2-Oxoglutarate + Enzyme N6-(lipoyl)lysine <=> [Dihydrolipoyllysine-residue succinyltransferase] S-succinyldihydrolipoyllysine + CO2 (R01700, EC 1.2.4.2). Catalysed by 2-oxoglutarate dehydrogenase E1 component: A3K91_0131.
5. [Dihydrolipoyllysine-residue succinyltransferase] S-succinyldihydrolipoyllysine => Succinyl-CoA + Enzyme N6-(dihydrolipoyl)lysine. Succinyl-CoA + Enzyme N6-(dihydrolipoyl)lysine <=> CoA + [Dihydrolipoyllysine-residue succinyltransferase] S-succinyldihydrolipoyllysine (R02570, EC 2.3.1.61). Catalysed by 2-oxoglutarate dehydrogenase E2 component (dihydrolipoamide succinyltransferase): A3K91_0132.
6. Enzyme N6-(dihydrolipoyl)lysine <=> Enzyme N6-(lipoyl)lysine. Enzyme N6-(dihydrolipoyl)lysine + NAD+ <=> Enzyme N6-(lipoyl)lysine + NADH + H+ (R07618, EC 1.8.1.4). Catalysed by dihydrolipoyl dehydrogenase: A3K91_0133, A3K91_1848.
7. Succinyl-CoA <=> Succinate. ATP + Succinate + CoA <=> ADP + Orthophosphate + Succinyl-CoA (R00405, EC 6.2.1.5). Catalysed by succinyl-CoA synthetase alpha subunit: A3K91_0135; succinyl-CoA synthetase beta subunit: A3K91_0134.
8. Succinate <=> Fumarate. Quinone + Succinate <=> Hydroquinone + Fumarate (R02164, EC 1.3.5.1). Catalysed by succinate dehydrogenase flavoprotein subunit: A3K91_0129; succinate dehydrogenase iron-sulfur subunit: A3K91_0130; succinate dehydrogenase cytochrome b subunit: A3K91_0127; succinate dehydrogenase membrane anchor subunit: A3K91_0128.
9. Fumarate <=> (S)-Malate. (S)-Malate <=> Fumarate + H2O (R01082, EC 4.2.1.2). Catalysed by fumarate hydratase, class II: A3K91_2111.
10. (S)-Malate <=> Oxaloacetate. (S)-Malate + NAD+ <=> Oxaloacetate + NADH + H+ (R00342, EC 1.1.1.37). Catalysed by malate dehydrogenase: A3K91_2269.

Valine/isoleucine biosynthesis, pyruvate => valine / 2-oxobutanoate => isoleucine (module M00019, complete in this genome):
1. Pyruvate <=> (S)-2-Acetolactate. (S)-2-Acetolactate + CO2 <=> 2 Pyruvate (R00226, EC 2.2.1.6). Catalysed by acetolactate synthase I/II/III large subunit: A3K91_0605, A3K91_1622; acetolactate synthase I/III small subunit: A3K91_0606.
2. (S)-2-Acetolactate <=> 3-Hydroxy-3-methyl-2-oxobutanoic acid (R05071, EC 1.1.1.86). Catalysed by ketol-acid reductoisomerase: A3K91_0607.
3. 3-Hydroxy-3-methyl-2-oxobutanoic acid => (R)-2,3-Dihydroxy-3-methylbutanoate. (R)-2,3-Dihydroxy-3-methylbutanoate + NADP+ <=> 3-Hydroxy-3-methyl-2-oxobutanoic acid + NADPH + H+ (R04440, EC 1.1.1.86). Catalysed by ketol-acid reductoisomerase: A3K91_0607.
Alternative to steps 2-3: (S)-2-Acetolactate => (R)-2,3-Dihydroxy-3-methylbutanoate. (R)-2,3-Dihydroxy-3-methylbutanoate + NADP+ <=> (S)-2-Acetolactate + NADPH + H+ (R04439, EC 1.1.1.86). Catalysed by ketol-acid reductoisomerase: A3K91_0607.
4. (R)-2,3-Dihydroxy-3-methylbutanoate <=> 3-Methyl-2-oxobutanoic acid. (R)-2,3-Dihydroxy-3-methylbutanoate <=> 3-Methyl-2-oxobutanoic acid + H2O (R04441, EC 4.2.1.9). Catalysed by dihydroxy-acid dehydratase: A3K91_1033.
5. 3-Methyl-2-oxobutanoic acid <=> L-Valine. L-Valine + 2-Oxoglutarate <=> 3-Methyl-2-oxobutanoic acid + L-Glutamate (R01214, EC 2.6.1.42). Catalysed by branched-chain amino acid aminotransferase: A3K91_1140.
6. New starting compound: 2-Oxobutanoate <=> (S)-2-Aceto-2-hydroxybutanoate. Pyruvate + 2-Oxobutanoate <=> (S)-2-Aceto-2-hydroxybutanoate + CO2 (R08648, EC 2.2.1.6). Catalysed by acetolactate synthase I/II/III large subunit: A3K91_0605, A3K91_1622; acetolactate synthase I/III small subunit: A3K91_0606.
7. (S)-2-Aceto-2-hydroxybutanoate <=> (R)-3-Hydroxy-3-methyl-2-oxopentanoate (R05069, EC 1.1.1.86). Catalysed by ketol-acid reductoisomerase: A3K91_0607.
8. (R)-3-Hydroxy-3-methyl-2-oxopentanoate => (R)-2,3-Dihydroxy-3-methylpentanoate. (R)-2,3-Dihydroxy-3-methylpentanoate + NADP+ <=> (R)-3-Hydroxy-3-methyl-2-oxopentanoate + NADPH + H+ (R05068, EC 1.1.1.86). Catalysed by ketol-acid reductoisomerase: A3K91_0607.
9. (R)-2,3-Dihydroxy-3-methylpentanoate <=> (S)-3-Methyl-2-oxopentanoic acid. (R)-2,3-Dihydroxy-3-methylpentanoate <=> (S)-3-Methyl-2-oxopentanoic acid + H2O (R05070, EC 4.2.1.9). Catalysed by dihydroxy-acid dehydratase: A3K91_1033.
10. (S)-3-Methyl-2-oxopentanoic acid <=> L-Isoleucine. L-Isoleucine + 2-Oxoglutarate <=> (S)-3-Methyl-2-oxopentanoic acid + L-Glutamate (R02199, EC 2.6.1.42). Catalysed by branched-chain amino acid aminotransferase: A3K91_1140.

De novo purine biosynthesis, PRPP + glutamine => IMP (module M00048, complete in this genome):
1. 5-Phospho-alpha-D-ribose 1-diphosphate + L-Glutamine <=> 5-Phosphoribosylamine. 5-Phosphoribosylamine + Diphosphate + L-Glutamate <=> L-Glutamine + 5-Phospho-alpha-D-ribose 1-diphosphate + H2O (R01072, EC 2.4.2.14). Catalysed by amidophosphoribosyltransferase: A3K91_1065.
2. 5-Phosphoribosylamine <=> 5'-Phosphoribosylglycinamide. ATP + 5-Phosphoribosylamine + Glycine <=> ADP + Orthophosphate + 5'-Phosphoribosylglycinamide (R04144, EC 6.3.4.13). Catalysed by phosphoribosylamine---glycine ligase: A3K91_1395.
3. 5'-Phosphoribosylglycinamide <=> 5'-Phosphoribosyl-N-formylglycinamide. 10-Formyltetrahydrofolate + 5'-Phosphoribosylglycinamide <=> Tetrahydrofolate + 5'-Phosphoribosyl-N-formylglycinamide (R04325, EC 2.1.2.2). Catalysed by phosphoribosylglycinamide formyltransferase 1: A3K91_2076.
4. 5'-Phosphoribosyl-N-formylglycinamide <=> 2-(Formamido)-N1-(5'-phosphoribosyl)acetamidine. ATP + 5'-Phosphoribosyl-N-formylglycinamide + L-Glutamine + H2O <=> ADP + Orthophosphate + 2-(Formamido)-N1-(5'-phosphoribosyl)acetamidine + L-Glutamate (R04463, EC 6.3.5.3). Catalysed by phosphoribosylformylglycinamidine synthase: A3K91_0242.
5. 2-(Formamido)-N1-(5'-phosphoribosyl)acetamidine <=> Aminoimidazole ribotide. ATP + 2-(Formamido)-N1-(5'-phosphoribosyl)acetamidine <=> ADP + Orthophosphate + Aminoimidazole ribotide (R04208, EC 6.3.3.1). Catalysed by phosphoribosylformylglycinamidine cyclo-ligase: A3K91_2075.
6. Aminoimidazole ribotide <=> 5-Carboxyamino-1-(5-phospho-D-ribosyl)imidazole. ATP + Aminoimidazole ribotide + HCO3- <=> ADP + Orthophosphate + 5-Carboxyamino-1-(5-phospho-D-ribosyl)imidazole (R07404, EC 6.3.4.18). Catalysed by 5-(carboxyamino)imidazole ribonucleotide synthase: A3K91_0348.
7. 5-Carboxyamino-1-(5-phospho-D-ribosyl)imidazole <=> 1-(5-Phospho-D-ribosyl)-5-amino-4-imidazolecarboxylate (R07405, EC 5.4.99.18). Catalysed by 5-(carboxyamino)imidazole ribonucleotide mutase: A3K91_0349.
8. 1-(5-Phospho-D-ribosyl)-5-amino-4-imidazolecarboxylate <=> 1-(5'-Phosphoribosyl)-5-amino-4-(N-succinocarboxamide)-imidazole. ATP + 1-(5-Phospho-D-ribosyl)-5-amino-4-imidazolecarboxylate + L-Aspartate <=> ADP + Orthophosphate + 1-(5'-Phosphoribosyl)-5-amino-4-(N-succinocarboxamide)-imidazole (R04591, EC 6.3.2.6). Catalysed by phosphoribosylaminoimidazole-succinocarboxamide synthase: A3K91_0192.
9. 1-(5'-Phosphoribosyl)-5-amino-4-(N-succinocarboxamide)-imidazole <=> 1-(5'-Phosphoribosyl)-5-amino-4-imidazolecarboxamide. 1-(5'-Phosphoribosyl)-5-amino-4-(N-succinocarboxamide)-imidazole <=> Fumarate + 1-(5'-Phosphoribosyl)-5-amino-4-imidazolecarboxamide (R04559, EC 4.3.2.2). Catalysed by adenylosuccinate lyase: A3K91_1107.
10. 1-(5'-Phosphoribosyl)-5-amino-4-imidazolecarboxamide <=> 1-(5'-Phosphoribosyl)-5-formamido-4-imidazolecarboxamide. 10-Formyltetrahydrofolate + 1-(5'-Phosphoribosyl)-5-amino-4-imidazolecarboxamide <=> Tetrahydrofolate + 1-(5'-Phosphoribosyl)-5-formamido-4-imidazolecarboxamide (R04560, EC 2.1.2.3). Catalysed by phosphoribosylaminoimidazolecarboxamide formyltransferase / IMP cyclohydrolase: A3K91_0862.
11. 1-(5'-Phosphoribosyl)-5-formamido-4-imidazolecarboxamide <=> IMP. IMP + H2O <=> 1-(5'-Phosphoribosyl)-5-formamido-4-imidazolecarboxamide (R01127, EC 3.5.4.10). Catalysed by phosphoribosylaminoimidazolecarboxamide formyltransferase / IMP cyclohydrolase: A3K91_0862.

Heme biosynthesis, plants and bacteria, glutamate => heme (module M00121, complete in this genome):
1. L-Glutamate <=> L-Glutamyl-tRNA(Glu). tRNA(Glu) + L-Glutamate + ATP <=> L-Glutamyl-tRNA(Glu) + Diphosphate + AMP (R05578, EC 6.1.1.17). Catalysed by glutamyl-tRNA synthetase: A3K91_2624.
2. L-Glutamyl-tRNA(Glu) <=> (S)-4-Amino-5-oxopentanoate. L-Glutamyl-tRNA(Glu) + NADPH + H+ <=> (S)-4-Amino-5-oxopentanoate + tRNA(Glu) + NADP+ (R04109, EC 1.2.1.70). Catalysed by glutamyl-tRNA reductase: A3K91_0220.
3. (S)-4-Amino-5-oxopentanoate <=> 5-Aminolevulinate. 5-Aminolevulinate <=> (S)-4-Amino-5-oxopentanoate (R02272, EC 5.4.3.8). Catalysed by glutamate-1-semialdehyde 2,1-aminomutase: A3K91_0203.
4. 5-Aminolevulinate <=> Porphobilinogen. 2 5-Aminolevulinate <=> Porphobilinogen + 2 H2O (R00036, EC 4.2.1.24). Catalysed by porphobilinogen synthase: A3K91_1954.
5. Porphobilinogen <=> Hydroxymethylbilane. 4 Porphobilinogen + H2O <=> Hydroxymethylbilane + 4 Ammonia (R00084, EC 2.5.1.61). Catalysed by hydroxymethylbilane synthase: A3K91_0118.
6. Hydroxymethylbilane <=> Uroporphyrinogen III. Hydroxymethylbilane <=> Uroporphyrinogen III + H2O (R03165, EC 4.2.1.75). Catalysed by uroporphyrinogen-III synthase: A3K91_0119.
7. Uroporphyrinogen III <=> Coproporphyrinogen III. Uroporphyrinogen III <=> Coproporphyrinogen III + 4 CO2 (R03197, EC 4.1.1.37). Catalysed by uroporphyrinogen decarboxylase: A3K91_0832.
8. Coproporphyrinogen III <=> Protoporphyrinogen IX. Coproporphyrinogen III + Oxygen <=> Protoporphyrinogen IX + 2 CO2 + 2 H2O (R03220, EC 1.3.3.3). Catalysed by coproporphyrinogen III oxidase: A3K91_0281. Alternatively: Coproporphyrinogen III + 2 S-Adenosyl-L-methionine <=> Protoporphyrinogen IX + 2 CO2 + 2 L-Methionine + 2 5'-Deoxyadenosine (R06895, EC 1.3.98.3). Catalysed by oxygen-independent coproporphyrinogen III oxidase: A3K91_2708.
9. Protoporphyrinogen IX <=> Protoporphyrin. Protoporphyrinogen IX + 3 Acceptor <=> Protoporphyrin + 3 Reduced acceptor (R12605, EC 1.3.99.-). Catalysed by protoporphyrinogen IX oxidase: A3K91_2397.
10. Protoporphyrin <=> Heme. Protoporphyrin + Fe2+ <=> Heme + 2 H+ (R00310, EC 4.98.1.1). Catalysed by protoporphyrin/coproporphyrin ferrochelatase: A3K91_0473.

Lysine biosynthesis, succinyl-DAP pathway, aspartate => lysine (module M00016, complete in this genome):
1. L-Aspartate <=> 4-Phospho-L-aspartate. ATP + L-Aspartate <=> ADP + 4-Phospho-L-aspartate (R00480, EC 2.7.2.4). Catalysed by aspartate kinase: A3K91_0875.
2. 4-Phospho-L-aspartate <=> L-Aspartate 4-semialdehyde. L-Aspartate 4-semialdehyde + Orthophosphate + NADP+ <=> 4-Phospho-L-aspartate + NADPH + H+ (R02291, EC 1.2.1.11). Catalysed by aspartate-semialdehyde dehydrogenase: A3K91_0810.
3. L-Aspartate 4-semialdehyde <=> (2S,4S)-4-Hydroxy-2,3,4,5-tetrahydrodipicolinate. L-Aspartate 4-semialdehyde + Pyruvate <=> (2S,4S)-4-Hydroxy-2,3,4,5-tetrahydrodipicolinate + H2O (R10147, EC 4.3.3.7). Catalysed by 4-hydroxy-tetrahydrodipicolinate synthase: A3K91_0190, A3K91_1187.
